Bacterial secretion system - Acinetobacter baumannii AbH12O-A2
KEGG pathway abk03070
Organism: Acinetobacter baumannii AbH12O-A2 (Prokaryotes > Bacteria > other Gammaproteobacteria > Acinetobacter)
The steps and any description are KEGG's general ones. This genome's genes are matched to them by orthology.
Class: Environmental Information Processing > Membrane transport

Genes:
LX00_01370: RND transporter [K12340]
LX00_01440: general secretion pathway protein GspD [K02453]
LX00_01435: general secretion pathway protein [K02452]
LX00_01935: general secretion pathway protein GspF [K02455]
LX00_01940: general secretion pathway protein GspG [K02456]
LX00_07990: general secretion pathway protein GspG [K02456]
LX00_07995: general secretion pathway protein GspI [K02458]
LX00_08000: general secretion pathway protein GspJ [K02459]
LX00_08005: general secretion pathway protein GspK [K02460]
LX00_12215: general secretion pathway protein GspL [K02461]
LX00_03040: general secretion pathway protein GspE [K02454; EC 7.4.2.8]
LX00_12380: type II secretion system protein E [K02454; EC 7.4.2.8]
secD (LX00_15910): preprotein translocase subunit SecD [K03072]
LX00_15915: preprotein translocase subunit SecF [K03074]
LX00_01495: preprotein translocase subunit SecE [K03073]
LX00_01745: preprotein translocase subunit SecG [K03075]
secY (LX00_16445): preprotein translocase subunit SecY [K03076]
LX00_15905: preprotein translocase subunit YajC [K03210]
LX00_00095: membrane protein insertase [K03217]
secA (LX00_15625): preprotein translocase subunit SecA [K03070; EC 7.4.2.8]
LX00_10350: cell division protein FtsY [K03110]
LX00_02630: preprotein translocase subunit SecB [K03071]
LX00_03690: RNA-binding protein [K03106; EC 3.6.5.4]
LX00_02425: preprotein translocase subunit TatA [K03116]
LX00_02420: preprotein translocase subunit TatB [K03117]
LX00_02415: preprotein translocase [K03118]
LX00_05455: VGR [K11904]
LX00_06240: VGR [K11904]
LX00_06415: hypothetical protein [K11903]
LX00_06440: type VI secretion protein [K11891]
LX00_06475: hypothetical protein [K11892]
LX00_06460: ATPase [K11907]
